A KEGG organism pathway
Organism: Sinorhizobium meliloti RMO17 (Prokaryotes > Bacteria > Alphaproteobacteria > Sinorhizobium)
Derived from the reference map by orthology, which does not show that the pathway is active here.

## Reactions
L-Glutamate => L-Glutamyl 5-phosphate. ATP + L-Glutamate <=> ADP + L-Glutamyl 5-phosphate (R00239, EC 2.7.2.11). Catalysed by glutamate 5-kinase: DU99_17070.
L-Glutamyl 5-phosphate => L-Glutamate 5-semialdehyde. L-Glutamate 5-semialdehyde + Orthophosphate + NADP+ <=> L-Glutamyl 5-phosphate + NADPH + H+ (R03313, EC 1.2.1.41). Catalysed by glutamate-5-semialdehyde dehydrogenase: proA (DU99_17075).

Name of this pathway: Carbapenem biosynthesis - Sinorhizobium meliloti RMO17
KEGG pathway smer00332
Class: Metabolism > Biosynthesis of other secondary metabolites

Carbapenems are broad-spectrum beta-lactam antibiotics, which are often considered as the antibiotics of last resort. A naturally occurring carbapenem, thienamycin, was first discovered in Streptomyces cattleya. This diagram shows how a simple carbapenem, carbapenem-3-carboxylate, is synthesized from malonyl-CoA and pyrroline-5-carboxylate. For structurally complex carbapenems, such as thienamycin, olivanic acid, epi-thienamycin and carbapenems of the OA-6129 group, uncertainty remains about the mechanism and timing for the inversion of the C-5 carbapenam bridgehead, the desaturation of the C-2/C-3 bond and the attachment of the C-2 and C-6 side chains.
